# Two-component system - Pseudomonas sp. DTU12.3
KEGG pathway psdu02020
Organism: Pseudomonas sp. DTU12.3 (Prokaryotes > Bacteria > other Gammaproteobacteria > Pseudomonas)
Genes are placed on KEGG's reference pathway by orthology. The organism may not use every step.
Only part of this genome's gene assignments is listed here.
Class: Environmental Information Processing > Signal transduction

Two-component signal transduction systems enable bacteria to sense, respond, and adapt to changes in their environment or in their intracellular state. Each two-component system consists of a sensor protein-histidine kinase (HK) and a response regulator (RR). In the prototypical two-component pathway, the sensor HK phosphorylates its own conserved His residue in response to a signal(s) in the environment. Subsequently, the phosphoryl group of HK is transferred onto a specific Asp residue on the RR. The activated RR can then effect changes in cellular physiology, often by regulating gene expression. Two-component pathways thus often enable cells to sense and respond to stimuli by inducing changes in transcription.

## Genes
  ccoO (C2E19_10845): cytochrome c oxidase cbb3-type subunit II [K00405]
  ccoO (C2E19_10865): cytochrome c oxidase cbb3-type subunit II [K00405]
  ccoP (C2E19_10835): cytochrome c oxidase cbb3-type subunit III [K00406]
  ccoP (C2E19_10855): cytochrome c oxidase cbb3-type subunit III [K00406]
  flgM (C2E19_22280): negative regulator of flagellin synthesis FlgM [K02398]
  C2E19_09460: chemotaxis protein CheA [K03407; EC 2.7.13.3]
  csrA (C2E19_19670): carbon storage regulator [K03563]
  csrA (C2E19_22405): carbon storage regulator [K03563]
  ntrC (C2E19_02845): two-component system, NtrC family, nitrogen regulation response regulator GlnG [K07712]
  C2E19_09320: PAS domain-containing sensor histidine kinase [K10942; EC 2.7.13.3]
